210.8698 (emmamglass/PATHGENN): genome-scale metabolic model of Helicobacter pylori
File 210.8698.sbml in the GitHub repository emmamglass/PATHGENN.

The model has 781 reactions, 873 metabolites and 456 genes. Metabolites by compartment: cytosol 820, extracellular 53.
The model file names no subsystems; reactions are grouped by the subsystem or pathway that their identifiers have in BiGG, VMH, KEGG or MetaCyc, so a group may be only a fragment of its pathway.

Subsystems (reactions, genes):
- Reactions with no subsystem: 79, 60
- Purine metabolism: 54, 38
- Exchange and demand reactions: 54, 0
- Transport: 46, 0
- Pyrimidine metabolism: 42, 32
- Fatty acid biosynthesis: 39, 11
- Lipopolysaccharide biosynthesis: 19, 18
- Cysteine and methionine metabolism: 19, 23
- Phenylalanine, tyrosine and tryptophan biosynthesis: 19, 21
- Ubiquinone and other terpenoid-quinone biosynthesis: 18, 13
- Arginine and proline metabolism: 18, 14
- Glycine, serine and threonine metabolism: 17, 16
- Glycolysis / Gluconeogenesis: 16, 21
- Folate biosynthesis: 16, 16
- Amino sugar and nucleotide sugar metabolism: 16, 12
- Glycerophospholipid metabolism: 15, 11
- Alanine, aspartate and glutamate metabolism: 14, 14
- Pentose phosphate pathway: 14, 14
- Porphyrin and chlorophyll metabolism: 13, 14
- Nicotinate and nicotinamide metabolism: 10, 10
- Terpenoid backbone biosynthesis: 10, 9
- Thiamine metabolism: 10, 9
- Pantothenate and CoA biosynthesis: 10, 7
- Lysine biosynthesis: 10, 11
- Glutathione metabolism: 9, 5
- Riboflavin metabolism: 8, 6
- Valine, leucine and isoleucine degradation: 8, 4
- Citrate cycle (TCA cycle): 7, 8
- Fructose and mannose metabolism: 7, 8
- Valine, leucine and isoleucine biosynthesis: 7, 1
- Selenocompound metabolism: 6, 13
- Propanoate metabolism: 6, 11
- Glyoxylate and dicarboxylate metabolism: 6, 12
- Peptidoglycan biosynthesis: 6, 8
- Pyruvate metabolism: 6, 7
- Biotin metabolism: 6, 5
- Phenylalanine metabolism: 6, 7
- Methane metabolism: 5, 5
- Vitamin B6 metabolism: 5, 5
- Starch and sucrose metabolism: 4, 3
- One carbon pool by folate: 4, 4
- Aminobenzoate degradation: 4, 4
- Drug metabolism - other enzymes: 4, 4
- Nitrogen metabolism: 4, 7
- Nitrotoluene degradation: 3, 2
- Taurine and hypotaurine metabolism: 3, 5
- Ether lipid metabolism: 3, 3
- Glycerolipid metabolism: 3, 4
- Sulfur metabolism: 3, 2
- Monoterpenoid biosynthesis: 3, 1
- D-Glutamine and D-glutamate metabolism: 3, 3
- Drug metabolism - cytochrome P450: 3, 1
- beta-Alanine metabolism: 2, 3
- Streptomycin biosynthesis: 2, 2
- molybdenum cofactor biosynthesis: 2, 3
- Cyanoamino acid metabolism: 2, 2
- D-Alanine metabolism: 2, 2
- Tryptophan metabolism: 2, 3
- Phenylpropanoid biosynthesis: 2, 1
- Chloroalkane and chloroalkene degradation: 2, 3
- Aminoacyl-tRNA biosynthesis: 2, 3
- Carbon fixation in photosynthetic organisms: 2, 2
- Fatty Acid Degradation: 2, 2
- Naphthalene degradation: 2, 1
- archaetidylserine and archaetidylethanolamine biosynthesis: 2, 0
- Synthesis and degradation of ketone bodies: 1, 3
- beta-alanine biosynthesis II: 1, 2
- Inositol phosphate metabolism: 1, 1
- base-degraded thiamine salvage: 1, 1
- Benzoate degradation: 1, 1
- Xylene degradation: 1, 1
- Sphingolipid metabolism: 1, 1
- Steroid hormone biosynthesis: 1, 1
- Galactose metabolism: 1, 1
- cyanate degradation: 1, 3
- Pentose and glucuronate interconversions: 1, 1
- Glycosphingolipid biosynthesis - ganglio series: 1, 1
- Biosynthesis of unsaturated fatty acids: 1, 2
- enterobacterial common antigen biosynthesis: 1, 1
- Limonene and pinene degradation: 1, 1
- superpathway of seleno-compound metabolism: 1, 1
- Styrene degradation: 1, 1
- Kdo transfer to lipid IVA III (Chlamydia): 1, 3
- superpathway of (Kdo)2-lipid A biosynthesis: 1, 1
- S-methyl-5'-thioadenosine degradation III: 1, 1
- benzoyl-CoA degradation I (aerobic): 1, 1
- Biosynthesis of ansamycins: 1, 1
- Fatty acid elongation: 1, 1
- trehalose degradation I (low osmolarity): 1, 1
- Metabolism of xenobiotics by cytochrome P450: 1, 1
- Tyrosine metabolism: 1, 1
- Retinol metabolism: 1, 1
- nitrite-dependent anaerobic methane oxidation: 1, 0
- nitrogen fixation I (ferredoxin): 1, 0
- L-lysine biosynthesis I: 1, 0
- nitrogen fixation II (flavodoxin): 1, 0
- oxalate degradation I: 1, 0
- L-methionine biosynthesis IV (archaea): 1, 0
- nitrate reduction I (denitrification): 1, 0
- iron reduction and absorption: 1, 0

Biomass reaction Biomass Reaction: 0.4 Protein biosynthesis + 0.15 RNA transcription + 0.05 DNA replication + 0.05 Lipid + 0.2 Cofactor Pool + 20 H2O + 20 ATP => Biomass + 20 ADP + 20 Phosphate